Lactobacillus paracollinoides strain TMW 1.1995 (Tjmoutinho/Lactobacillus): Glutathione metabolism
Organism: Secundilactobacillus paracollinoides
4 reactions and 5 genes.
The model file names no subsystems; reactions are grouped by the subsystem or pathway that their identifiers have in BiGG, VMH, KEGG or MetaCyc, so a group may be only a fragment of its pathway.

1. L-cysteinylglycine dipeptidase, EC 3.4.11.1, 3.4.11.2, 3.4.11.23
   H2O + Cys-Gly ⇌ Glycine + L-Cysteine  (cytosol)
   Genes: 240427_._21_._peg_._1853 or 240427_._21_._peg_._2917

2. gamma-L-Glutamyl-L-cysteine:glycine ligase (ADP-forming), EC 6.3.2.3
   ATP + Glycine + gamma-Glutamylcysteine → ADP + Phosphate + GSH + H+  (cytosol)
   Genes: 240427_._21_._peg_._241

3. Thiosulfate:thiol sulfurtransferase, EC 2.8.1.3
   2 GSH + H2S2O3 ⇌ H+ + Sulfite + Oxidized glutathione + H2S  (cytosol)
   Genes: 240427_._21_._peg_._2430

4. L-Glutamate:L-cysteine gamma-ligase (ADP-forming), EC 6.3.2.2
   ATP + L-Glutamate + L-Cysteine → ADP + Phosphate + H+ + gamma-Glutamylcysteine  (cytosol)
   Genes: 240427_._21_._peg_._3153 or 240427_._21_._peg_._241